Achromobacter xylosoxidans GCA_028462445.1 (cristalzucsd/Achromobacter_xylosoxidans): Alternate Carbon Metabolism (part 2 of 2)
Organism: Achromobacter xylosoxidans
169 reactions and 152 genes.
The model file names no subsystems; reactions are grouped by the subsystem or pathway that their identifiers have in BiGG, VMH, KEGG or MetaCyc, so a group may be only a fragment of its pathway.

90. L-galactonate oxidoreductase (GALCTLO), EC 1.1.1.
   Nicotinamide adenine dinucleotide + L-Galactonate → H+ + D-Tagaturonate + Nicotinamide adenine dinucleotide - reduced  (cytoplasm)
   Genes: G_MDC6164769__46__1 [MDC6164769.1] or G_MDC6160526__46__1 [MDC6160526.1] or G_MDC6163350__46__1 [MDC6163350.1]
   Rhea 30184, 30186; MetaNetX MNXR99956

91. L-xylulokinase (XYLK2), EC 2.7.1.53
   ATP + L-Xylulose → H+ + L-Xylulose 5-phosphate + ADP  (cytoplasm)
   Genes: G_MDC6160483__46__1 [MDC6160483.1]
   Rhea 18871, 18872; KEGG R01901; MetaNetX MNXR138925

92. 3,5-cyclic-nucleotide phosphodiesterase (CDGUNPD)
   Cyclic diguanosine monophosphate + H2O → H+ + 5-Phosphoguanylyl(3->5)guanosine  (cytoplasm)
   Genes: G_MDC6163459__46__1 [MDC6163459.1] or G_MDC6163162__46__1 [MDC6163162.1] or G_MDC6164555__46__1 [MDC6164555.1] or G_MDC6160446__46__1 [MDC6160446.1]
   MetaNetX MNXR96524

93. D-xylonate dehydratase (DXYLTD)
   D-Xylonate ⇌ H2O + 2-dehydro-3-deoxy-D-arabinonate  (cytoplasm)
   Genes: G_MDC6164093__46__1 [MDC6164093.1]

94. 1-O-Methyl-Beta-D-glucuronidase (METGLCUR)
   1-O-methyl-Beta-D-glucuronate + H2O → D-Glucuronate + Methanol  (cytoplasm)

95. Glucuronate isomerase (D-glucuronate) (GUI1), EC 5.3.1.12
   D-Glucuronate ⇌ D-Fructuronate  (cytoplasm)
   Rhea 13051, 13050; KEGG R01482; MetaNetX MNXR100468

96. Mannonate oxidoreductase (MANAO), EC 1.1.1.57
   Nicotinamide adenine dinucleotide + D-Mannonate ⇌ H+ + D-Fructuronate + Nicotinamide adenine dinucleotide - reduced  (cytoplasm)
   Genes: G_MDC6160521__46__1 [MDC6160521.1] or G_MDC6164960__46__1 [MDC6164960.1]
   Rhea 15729, 15732; KEGG R02454; MetaNetX MNXR101389

97. Myo-Inositol:oxygen oxidoreductase (INOSTO), EC 1.13.99.1
   O2 + Myo-Inositol ⇌ H+ + D-Glucuronate + H2O  (cytoplasm)
   Rhea 23697, 23696; KEGG R01184; MetaNetX MNXR100839

98. Glycerol-2-phosphate phosphatase (G2PP), EC 3.1.3.19
   Glycerol 2-phosphate + H2O → Phosphate + Glycerol  (cytoplasm)
   Genes: G_MDC6163711__46__1 [MDC6163711.1]
   Rhea 13106, 13108; KEGG R01043; MetaNetX MNXR99852

99. 7-?-hydroxysteroid dehydrogenase (CHOLID)
   Nicotinamide adenine dinucleotide + Cholate c → H+ + 3?,12?-dihydroxy-7-oxo-5?-cholan-24-oate + Nicotinamide adenine dinucleotide - reduced  (cytoplasm)
   Genes: G_MDC6162247__46__1 [MDC6162247.1]

100. Chito-oligosaccharide mono-deacetylase (DC6PDA)
   Diacetylchitobiose-6-phosphate + H2O → Acetate + N-monoacetylchitobiose 6'-phosphate  (cytoplasm)
   Genes: G_MDC6161432__46__1 [MDC6161432.1] or G_MDC6165405__46__1 [MDC6165405.1]

101. NADPH-dependent curcumin reductase (CURR)
   H+ + Curcumin + Nicotinamide adenine dinucleotide phosphate - reduced → Nicotinamide adenine dinucleotide phosphate + Dihydrocurcumin  (cytoplasm)
   Genes: G_MDC6161922__46__1 [MDC6161922.1]

102. NADPH-dependent dihydrocurcumin reductase (DHCURR)
   H+ + Nicotinamide adenine dinucleotide phosphate - reduced + Dihydrocurcumin → Nicotinamide adenine dinucleotide phosphate + Tetrahydrocurcumin  (cytoplasm)
   Genes: G_MDC6161922__46__1 [MDC6161922.1]

103. 3-Methylbutanoyl-CoA:(acceptor) 2,3-oxidoreductase (MBCOAi), EC 1.3.8.4, 1.3.8.7, 1.3.99.10
   Flavin adenine dinucleotide oxidized + Isovaleryl-CoA → Flavin adenine dinucleotide reduced + 3-Methylbut-2-enoyl-CoA  (cytoplasm)
   Genes: G_MDC6164289__46__1 [MDC6164289.1]

104. 2-hydroxy-6-ketononotrienedioate hydrolase (HKNTDH), EC 3.7.1.14
   H2O + 2-hydroxy-6-ketononatrienedioate → H+ + Fumarate + 2-Oxopent-4-enoate  (cytoplasm)
   MetaNetX MNXR138519

105. 2-hydroxyethyldisulfide reductase (2HESR)
   2 Reduced glutathione + 2-hydroxyethyldisulfide → 2 Mercaptoethanol + Oxidized glutathione  (cytoplasm)
   Genes: G_MDC6161889__46__1 [MDC6161889.1]

106. 3-phosphohydroxypyruvate phosphatase (HPYRP)
   H2O + 3-Phosphohydroxypyruvate → Phosphate + Hydroxypyruvate  (cytoplasm)
   Genes: G_MDC6161332__46__1 [MDC6161332.1]

107. Hydroxypyruvate reductase (NADPH) (HPYRRy), EC 1.1.1.79, 1.1.1.81
   H+ + Hydroxypyruvate + Nicotinamide adenine dinucleotide phosphate - reduced → Nicotinamide adenine dinucleotide phosphate + (R)-Glycerate  (cytoplasm)
   Genes: G_MDC6165758__46__1 [MDC6165758.1] or G_MDC6160658__46__1 [MDC6160658.1] or G_MDC6160572__46__1 [MDC6160572.1] or G_MDC6160551__46__1 [MDC6160551.1] or G_MDC6164104__46__1 [MDC6164104.1] or G_MDC6165672__46__1 [MDC6165672.1] or G_MDC6163303__46__1 [MDC6163303.1] or G_MDC6161712__46__1 [MDC6161712.1] or G_MDC6160918__46__1 [MDC6160918.1] or G_MDC6160976__46__1 [MDC6160976.1]
   Rhea 18660, 18659; KEGG R01392; MetaNetX MNXR100336

108. Hydroxypyruvate reductase (NADH) (HPYRRx), EC 1.1.1.26, 1.1.1.29, 1.1.1.81
   H+ + Hydroxypyruvate + Nicotinamide adenine dinucleotide - reduced → Nicotinamide adenine dinucleotide + (R)-Glycerate  (cytoplasm)
   Genes: G_MDC6165758__46__1 [MDC6165758.1] or G_MDC6160658__46__1 [MDC6160658.1] or G_MDC6160572__46__1 [MDC6160572.1] or G_MDC6160551__46__1 [MDC6160551.1] or G_MDC6164104__46__1 [MDC6164104.1] or G_MDC6165672__46__1 [MDC6165672.1] or G_MDC6163303__46__1 [MDC6163303.1] or G_MDC6161712__46__1 [MDC6161712.1] or G_MDC6160918__46__1 [MDC6160918.1] or G_MDC6160976__46__1 [MDC6160976.1]
   Rhea 17906, 17907; KEGG R01388; MetaNetX MNXR100325

109. Hydroxypyruvate isomerase (HPYRI), EC 5.3.1.22
   Hydroxypyruvate ⇌ 2-Hydroxy-3-oxopropanoate  (cytoplasm)
   Genes: G_MDC6162181__46__1 [MDC6162181.1] or G_MDC6162181__46__1 [MDC6162181.1]
   Rhea 11955, 11954; KEGG R01394; MetaNetX MNXR100692

110. 2-hydroxycyclohepta-1,4,6-triene-1-carboxyl-CoA thioesterase (2HPTCOAT)
   2-hydroxycyclohepta-1,4,6-triene-1-carboxyl-CoA + H2O → 2-hydroxycyclohepta-1,4,6-triene-1-carboxylate + Coenzyme A  (cytoplasm)
   Genes: G_MDC6161459__46__1 [MDC6161459.1]

111. 1,3-propanediol dehydrogenase (13PPDH2)
   H+ + 3-Hydroxypropanal + Nicotinamide adenine dinucleotide phosphate - reduced ⇌ 1,3-Propanediol + Nicotinamide adenine dinucleotide phosphate  (cytoplasm)
   Genes: G_MDC6165225__46__1 [MDC6165225.1] or G_MDC6165225__46__1 [MDC6165225.1]

112. Galactonate dehydratase (GALCTND), EC 4.2.1.140, 4.2.1.6
   D-Galactonate → H2O + 2-Dehydro-3-deoxy-D-galactonate  (cytoplasm)
   Genes: G_MDC6163554__46__1 [MDC6163554.1]
   Rhea 18651, 18652; KEGG R03033; MetaNetX MNXR99957

113. 2-dehydro-3-deoxygalactonokinase (DDGALK), EC 2.7.1.58, 2.7.1.178
   ATP + 2-Dehydro-3-deoxy-D-galactonate → H+ + ADP + 2-Dehydro-3-deoxy-D-galactonate 6-phosphate  (cytoplasm)
   Genes: G_MDC6163552__46__1 [MDC6163552.1]
   Rhea 16527, 16525; KEGG R03387; MetaNetX MNXR97213

114. 2 deoxyglucose 6 phosphatase (2DOXG6PP), EC 3.1.3.68
   2 Deoxy D glucose 6 phosphate + H2O → Phosphate + 2 Deoxy D glucose  (cytoplasm)
   Genes: G_MDC6160094__46__1 [MDC6160094.1]
   Rhea 22239, 22237; KEGG R02587; MetaNetX MNXR94794

115. Erythrose-4-phosphate phosphatase (E4PP)
   D-Erythrose 4-phosphate + H2O → Phosphate + D-erythrose  (cytoplasm)
   Genes: G_MDC6160094__46__1 [MDC6160094.1]

116. Ribulose-5-Phosphate Phosphatase (RU5PP)
   D-Ribulose 5-phosphate + H2O → D-Ribulose + Phosphate  (cytoplasm)
   Genes: G_MDC6160094__46__1 [MDC6160094.1]

117. D-fructose 1-phosphate phosphatase (F1PP)
   D-Fructose 1-phosphate + H2O → D-Fructose + Phosphate  (cytoplasm)
   Genes: G_MDC6160094__46__1 [MDC6160094.1]

118. 3-sulfolactaldehyde reductase (3SLAR)
   Sulpholactaldehyde + H+ + Nicotinamide adenine dinucleotide - reduced → Nicotinamide adenine dinucleotide + 2,3-Dihydroxypropane-1-sulfonate  (cytoplasm)
   Genes: G_MDC6161869__46__1 [MDC6161869.1]

119. Hydroxyphenylacetyl-CoA thioesterase (HPACOAT)
   3,4-dihydroxyphenylacetyl-CoA + H2O → H+ + 3-4-Dihydroxyphenylacetate + Coenzyme A  (cytoplasm)
   Genes: G_MDC6161319__46__1 [MDC6161319.1]

120. ?-D-ribose 1-methylphosphonate 5-triphosphate synthase (ARMEPNS)
   Methylphosphonic acid + ATP → ?-D-ribose-1-methylphosphonate-5-triphosphate + Adenine  (cytoplasm)
   Genes: G_MDC6164813__46__1 [MDC6164813.1]

121. RPnTP hydrolase (RPNTPH)
   ?-D-ribose-1-methylphosphonate-5-triphosphate + H2O → H+ + ?-D-ribose-1-methylphosphonate 5-phosphate + Diphosphate  (cytoplasm)
   Genes: G_MDC6164809__46__1 [MDC6164809.1]

122. Carbon-phosphorous lyase (CPL)
   ?-D-ribose-1-methylphosphonate 5-phosphate → 5-phospho-?-D-ribose 1,2-cyclic phosphate + Methane  (cytoplasm)
   Genes: G_MDC6164812__46__1 [MDC6164812.1]

123. L-rhamnonate dehydratase (RHMND)
   L-rhamnonate ⇌ 2-dehydro-3-deoxy-L-rhamnonate + H2O  (cytoplasm)
   Genes: G_MDC6163573__46__1 [MDC6163573.1]

124. UDP-D-glucuronate pyrophosphohydrolase (periplasm) (UGLCURPpp)
   H2O + UDP-D-glucuronate → 2 H+ + D-Glucuronate 1-phosphate + UMP  (periplasm)
   Genes: G_MDC6160744__46__1 [MDC6160744.1]
   Rhea 29562, 29559; MetaNetX MNXR105055

125. UDP-N-acetyl-D-galactosamine pyrophosphohydrolase (periplasm) (UACGALPpp), EC 3.6.1.45
   H2O + UDP-N-acetyl-D-galactosamine → 2 H+ + N-Acetyl-D-galactosamine 1-phosphate + UMP  (periplasm)
   Genes: G_MDC6160744__46__1 [MDC6160744.1]
   MetaNetX MNXR105017

126. UDP-N-acetyl-D-glucosamine pyrophosphohydrolase (periplasm) (UACGAMPpp), EC 3.6.1.45
   H2O + UDP-N-acetyl-D-glucosamine → 2 H+ + N-Acetyl-D-glucosamine 1-phosphate + UMP  (periplasm)
   Genes: G_MDC6160744__46__1 [MDC6160744.1]
   MetaNetX MNXR105020

127. UDPgalactose pyrophosphohydrolase (UDPGALPpp), EC 3.6.1.45
   H2O + UDPgalactose → Alpha-D-Galactose 1-phosphate + 2 H+ + UMP  (periplasm)
   Genes: G_MDC6160744__46__1 [MDC6160744.1]
   MetaNetX MNXR105060

128. D(-)-tartrate dehydratase (DTARTD), EC 4.2.1.81
   D-tartrate → H2O + Oxaloacetate  (cytoplasm)
   Genes: G_MDC6164421__46__1 [MDC6164421.1]
   Rhea 18289, 18291; KEGG R00340; MetaNetX MNXR97802

129. 3-(3-hydroxy-phenyl)propionate hydroxylase (3HPPPNH), EC 1.14.13.127
   H+ + O2 + 3-(3-hydroxy-phenyl)propionate + Nicotinamide adenine dinucleotide - reduced → 3-(2,3-Dihydroxyphenyl)propanoate + Nicotinamide adenine dinucleotide + H2O  (cytoplasm)
   Genes: G_MDC6164441__46__1 [MDC6164441.1]
   Rhea 24786, 24787; KEGG R06786; MetaNetX MNXR94903

130. 3-hydroxycinnamate hydroxylase (3HCINNMH), EC 1.14.13.127
   H+ + O2 + 3-hydroxycinnamic acid + Nicotinamide adenine dinucleotide - reduced → 2,3-dihydroxicinnamic acid + Nicotinamide adenine dinucleotide + H2O  (cytoplasm)
   Genes: G_MDC6164441__46__1 [MDC6164441.1]
   Rhea 27849, 27847; KEGG R06787; MetaNetX MNXR94893

131. 3-Hydroxypropanal Dehydrogenase (3HPADHi)
   Nicotinamide adenine dinucleotide + 3-Hydroxypropanal + H2O → 2 H+ + Nicotinamide adenine dinucleotide - reduced + 3-Hydroxypropanoate  (cytoplasm)
   Genes: G_MDC6162523__46__1 [MDC6162523.1]

132. Phenylhydantoinase (PHDA)
   Phenylhydantoin + H2O → Phenylureidoacetic acid  (cytoplasm)
   Genes: G_MDC6163489__46__1 [MDC6163489.1]

133. Aldehyde dehydrogenase (phenylacetaldehyde, NAD) (ALDD19xr), EC 1.2.1.5, 1.2.1.39
   Nicotinamide adenine dinucleotide + Phenylacetaldehyde + H2O ⇌ 2 H+ + Phenylacetic acid + Nicotinamide adenine dinucleotide - reduced  (cytoplasm)
   Genes: G_MDC6164747__46__1 [MDC6164747.1]
   Rhea 21392, 21395; KEGG R02536; MetaNetX MNXR95743

134. Phenylacetate-CoA ligase (PACCOAL), EC 6.2.1.30
   Phenylacetic acid + ATP + Coenzyme A → Phenylacetyl-CoA + Diphosphate + AMP  (cytoplasm)
   Genes: G_MDC6161318__46__1 [MDC6161318.1]
   Rhea 20959, 20958; KEGG R02539; MetaNetX MNXR102315

135. Ring 1,2-phenylacetyl-CoA epoxidase (NADPH) (PACCOAE)
   H+ + Phenylacetyl-CoA + O2 + Nicotinamide adenine dinucleotide phosphate - reduced → Nicotinamide adenine dinucleotide phosphate + H2O + Ring 1,2-epoxyphenylacetyl-CoA  (cytoplasm)
   Genes: G_MDC6161326__46__1 [MDC6161326.1]
   MetaNetX MNXR102314

136. Ring 1,2-epoxyphenylacetyl-CoA isomerase (oxepin-CoA forming) (REPHACCOAI)
   Ring 1,2-epoxyphenylacetyl-CoA ⇌ 2-oxepin-2(3H)-ylideneacetyl-CoA  (cytoplasm)
   Genes: G_MDC6161320__46__1 [MDC6161320.1]
   MetaNetX MNXR103993

137. Oxepin-CoA hydrolase/ 3-oxo-5,6-dehydrosuberyl-CoA semialdehyde dehydrogenase (NADP+) (OXCOAHDH)
   Nicotinamide adenine dinucleotide phosphate + 2 H2O + 2-oxepin-2(3H)-ylideneacetyl-CoA → 2 H+ + 3-oxo-5,6-dehydrosuberyl-CoA + Nicotinamide adenine dinucleotide phosphate - reduced  (cytoplasm)
   Genes: G_MDC6165503__46__1 [MDC6165503.1]
   Rhea 34875, 34876; MetaNetX MNXR102240

138. 3-oxo-5,6-dehydrosuberyl-CoA thiolase (OXDHCOAT), EC 2.3.1.223
   3-oxo-5,6-dehydrosuberyl-CoA + Coenzyme A → Acetyl-CoA + 2,3-dehydroadipyl-CoA  (cytoplasm)
   Genes: G_MDC6161320__46__1 [MDC6161320.1] and G_MDC6160892__46__1 [MDC6160892.1]
   Rhea 34441, 34440; MetaNetX MNXR102241

139. 2,3-dehydroadipyl-CoA hydratase (DHACOAH), EC 4.2.1.17
   H2O + 2,3-dehydroadipyl-CoA ⇌ (3S)-3-Hydroxyadipyl-CoA  (cytoplasm)
   Genes: G_MDC6160612__46__1 [MDC6160612.1] or G_MDC6160611__46__1 [MDC6160611.1] or G_MDC6160443__46__1 [MDC6160443.1] or G_MDC6164422__46__1 [MDC6164422.1] or G_MDC6164405__46__1 [MDC6164405.1] or G_MDC6163154__46__1 [MDC6163154.1] or G_MDC6163287__46__1 [MDC6163287.1] or G_MDC6160024__46__1 [MDC6160024.1] or G_MDC6161668__46__1 [MDC6161668.1] or G_MDC6161538__46__1 [MDC6161538.1] or G_MDC6165531__46__1 [MDC6165531.1] or G_MDC6165548__46__1 [MDC6165548.1] or G_MDC6165717__46__1 [MDC6165717.1]
   Rhea 34864, 34866; MetaNetX MNXR97357

140. 3-hydroxyadipyl-CoA dehydrogenase (NAD+) (HADPCOADH3), EC 1.1.1.35, 1.1.1.157
   Nicotinamide adenine dinucleotide + (3S)-3-Hydroxyadipyl-CoA ⇌ H+ + 3-Oxoadipyl-CoA + Nicotinamide adenine dinucleotide - reduced  (cytoplasm)
   Genes: G_MDC6161213__46__1 [MDC6161213.1] or G_MDC6162232__46__1 [MDC6162232.1] or G_MDC6160606__46__1 [MDC6160606.1] or G_MDC6163167__46__1 [MDC6163167.1] or G_MDC6165533__46__1 [MDC6165533.1] or G_MDC6165128__46__1 [MDC6165128.1]
   Rhea 34851, 34852; KEGG R06941; MetaNetX MNXR100555

141. Acetyl-CoA:acetoacetyl-CoA transferase (ACACCT), EC 2.8.3.9, 2.8.3.8
   Acetyl-CoA + Acetoacetate → Acetate + Acetoacetyl-CoA  (cytoplasm)
   Genes: G_MDC6161478__46__1 [MDC6161478.1] and G_MDC6161477__46__1 [MDC6161477.1]
   Rhea 27809, 27807; KEGG R01359; MetaNetX MNXR95193

142. Acetyl-CoA:butyrate-CoA transferase (BUTCT), EC 2.8.3.8
   Acetyl-CoA + Butyrate (n-C4:0) → Acetate + Butanoyl-CoA  (cytoplasm)
   Genes: G_MDC6161478__46__1 [MDC6161478.1] and G_MDC6161477__46__1 [MDC6161477.1]
   MetaNetX MNXR96217

143. Acetyl-CoA:hexanoate-CoA transferase (HXCT), EC 2.8.3.8
   Acetyl-CoA + Hexanoate (n-C6:0) → Acetate + Hexanoyl-CoA (n-C6:0CoA)  (cytoplasm)
   Genes: G_MDC6161478__46__1 [MDC6161478.1] and G_MDC6161477__46__1 [MDC6161477.1]
   MetaNetX MNXR100751

144. Maltose O-acetyltransferase (MALTATr), EC 2.3.1.79
   Acetyl-CoA + Maltose ⇌ Acetyl-maltose + Coenzyme A  (cytoplasm)
   Genes: G_MDC6161935__46__1 [MDC6161935.1]
   KEGG R01556, R06251; MetaNetX MNXR101351

145. Phenylacetyl-CoA thioesterase (PACOAT)
   Phenylacetyl-CoA + H2O → H+ + Phenylacetic acid + Coenzyme A  (cytoplasm)
   Genes: G_MDC6161319__46__1 [MDC6161319.1]

146. Methylmalonyl-CoA decarboxylase (MMCD), EC 4.1.1.9, 4.1.1.41
   H+ + (S)-Methylmalonyl-CoA → Propanoyl-CoA + CO2  (cytoplasm)
   Genes: G_MDC6165175__46__1 [MDC6165175.1]
   Rhea 21398, 21397; KEGG R00923; MetaNetX MNXR101656

147. Maltodextrin glucosidase (maltotriose) (MLTG1), EC 3.2.1.20
   H2O + Maltotriose → Maltose + D-Glucose  (cytoplasm)
   Genes: G_MDC6164472__46__1 [MDC6164472.1]
   MetaNetX MNXR101619

148. Amylomaltase (maltohexaose) (AMALT4), EC 2.4.1.25
   Maltose + Maltohexaose → D-Glucose + Maltoheptaose  (cytoplasm)
   Genes: G_MDC6161179__46__1 [MDC6161179.1]
   MetaNetX MNXR95803

149. Maltodextrin glucosidase (maltoheptaose) (MLTG5), EC 3.2.1.20
   H2O + Maltoheptaose → D-Glucose + Maltohexaose  (cytoplasm)
   Genes: G_MDC6164472__46__1 [MDC6164472.1]
   MetaNetX MNXR101623

150. Maltodextrin glucosidase (maltohexaose) (MLTG4), EC 3.2.1.20
   Maltohexaose + H2O → D-Glucose + Maltopentaose  (cytoplasm)
   Genes: G_MDC6164472__46__1 [MDC6164472.1]
   MetaNetX MNXR101622

151. Maltodextrin glucosidase (maltopentaose) (MLTG3), EC 3.2.1.20, 3.2.1.74
   Maltopentaose + H2O → D-Glucose + Maltotetraose  (cytoplasm)
   Genes: G_MDC6164472__46__1 [MDC6164472.1]
   MetaNetX MNXR101621

152. Amylomaltase (maltotetraose) (AMALT2), EC 2.4.1.25
   Maltose + Maltotetraose → D-Glucose + Maltopentaose  (cytoplasm)
   Genes: G_MDC6161179__46__1 [MDC6161179.1]
   MetaNetX MNXR95801

153. Amylomaltase (maltopentaose) (AMALT3), EC 2.4.1.25
   Maltose + Maltopentaose → D-Glucose + Maltohexaose  (cytoplasm)
   Genes: G_MDC6161179__46__1 [MDC6161179.1]
   MetaNetX MNXR95802

154. Amylomaltase (maltotriose) (AMALT1), EC 2.4.1.25
   Maltose + Maltotriose → D-Glucose + Maltotetraose  (cytoplasm)
   Genes: G_MDC6161179__46__1 [MDC6161179.1]
   MetaNetX MNXR95800

155. UDPglucose pyrophosphohydrolase (UDPGPpp), EC 3.6.1.8, 3.6.1.45, 3.6.1.9
   H2O + UDPglucose → 2 H+ + D-Glucose 1-phosphate + UMP  (periplasm)
   Genes: G_MDC6161831__46__1 [MDC6161831.1]
   Rhea 29558, 29557; KEGG R00287; MetaNetX MNXR143430

156. Cinnamate dioxygenase (CINNDO), EC 1.14.12.19
   H+ + O2 + Trans-Cinnamate + Nicotinamide adenine dinucleotide - reduced → Nicotinamide adenine dinucleotide + Cis-3-(3-carboxyethenyl)-3,5-cyclohexadiene-1,2-diol  (cytoplasm)
   Genes: G_MDC6162823__46__1 [MDC6162823.1] and G_MDC6160435__46__1 [MDC6160435.1] and G_MDC6163210__46__1 [MDC6163210.1]
   Rhea 25060, 25058; KEGG R06783; MetaNetX MNXR96722

157. 2,3-dihydroxycinnamate dehydrogenase (DHCIND), EC 1.3.1.87
   Nicotinamide adenine dinucleotide + Cis-3-(3-carboxyethenyl)-3,5-cyclohexadiene-1,2-diol → H+ + 2,3-dihydroxicinnamic acid + Nicotinamide adenine dinucleotide - reduced  (cytoplasm)
   Genes: G_MDC6162247__46__1 [MDC6162247.1]
   Rhea 25068, 25067; KEGG R06785; MetaNetX MNXR97378

158. Phenylpropanoate Dioxygenase (PPPNDO), EC 1.14.12.19
   H+ + O2 + Phenylpropanoate + Nicotinamide adenine dinucleotide - reduced → Nicotinamide adenine dinucleotide + Cis-3-(3-carboxyethyl)-3,5-cyclohexadiene-1,2-diol  (cytoplasm)
   Genes: G_MDC6162823__46__1 [MDC6162823.1] and G_MDC6160435__46__1 [MDC6160435.1] and G_MDC6163210__46__1 [MDC6163210.1]
   Rhea 20359, 20357; MetaNetX MNXR103134

159. 2,3-dihydroxyphenylpropionate dehydrogenase (DHPPD), EC 1.3.1.87
   Nicotinamide adenine dinucleotide + Cis-3-(3-carboxyethyl)-3,5-cyclohexadiene-1,2-diol → H+ + 3-(2,3-Dihydroxyphenyl)propanoate + Nicotinamide adenine dinucleotide - reduced  (cytoplasm)
   Genes: G_MDC6162247__46__1 [MDC6162247.1]
   Rhea 25065, 25062; MetaNetX MNXR97434

160. 2,5-diketo-D-gluconate reductase (NADH) (DKGLCNR2x)
   H+ + 2,5-diketo-D-gluconate + Nicotinamide adenine dinucleotide - reduced → Nicotinamide adenine dinucleotide + 5-Dehydro-D-gluconate  (cytoplasm)
   Genes: G_MDC6161712__46__1 [MDC6161712.1]
   Rhea 30103, 30105; MetaNetX MNXR97490

161. Galactarate dehydratase (GALCTD), EC 4.2.1.42
   D-Galactarate → 5-Dehydro-4-deoxy-D-glucarate + H2O  (cytoplasm)
   Genes: G_MDC6160362__46__1 [MDC6160362.1]
   Rhea 16008, 16006; KEGG R05608; MetaNetX MNXR99955

162. 5-dehydro-4-deoxyglucarate aldolase (GLCRAL), EC 4.1.2.20
   5-Dehydro-4-deoxy-D-glucarate → 2-Hydroxy-3-oxopropanoate + Pyruvate  (cytoplasm)
   Genes: G_MDC6160911__46__1 [MDC6160911.1]
   Rhea 27727, 27726; KEGG R02754; MetaNetX MNXR100219

163. 2,5-diketo-D-gluconate reductase (NADPH) (DKGLCNR2y), EC 1.1.1.215
   H+ + 2,5-diketo-D-gluconate + Nicotinamide adenine dinucleotide phosphate - reduced → Nicotinamide adenine dinucleotide phosphate + 5-Dehydro-D-gluconate  (cytoplasm)
   Genes: G_MDC6161712__46__1 [MDC6161712.1]
   Rhea 27637, 27635; KEGG R08879; MetaNetX MNXR97491

164. Galactitol-1-phosphate dehydrogenase (GLTPD), EC 1.1.1.251
   Nicotinamide adenine dinucleotide + Galactitol 1-phosphate ⇌ H+ + D-Tagatose 6-phosphate + Nicotinamide adenine dinucleotide - reduced  (cytoplasm)
   Genes: G_MDC6160526__46__1 [MDC6160526.1]
   KEGG R05571; MetaNetX MNXR100275

165. Altronate hydrolase (ALTRH), EC 4.2.1.7
   D-Altronate → 2-Dehydro-3-deoxy-D-gluconate + H2O  (cytoplasm)
   Genes: G_MDC6160362__46__1 [MDC6160362.1]
   Rhea 15959, 15960; KEGG R01540; MetaNetX MNXR138045

166. Gamma-glutamyl-gamma-aminobutyric acid hydrolase (GGGABAH), EC 3.5.1.94
   Gamma-glutamyl-gamma aminobutyric acid + H2O → L-Glutamate + 4-Aminobutanoate  (cytoplasm)
   Rhea 19740, 19739; KEGG R07419; MetaNetX MNXR100114

167. Gamma glutamyl putrescine synthase (GGPTRCS), EC 6.3.1.11
   ATP + L-Glutamate + Putrescine → H+ + ADP + Phosphate + Gamma-glutamyl-putrescine  (cytoplasm)
   Genes: G_MDC6162622__46__1 [MDC6162622.1]
   MetaNetX MNXR100132

168. Gamma glutamyl putrescine oxidase (GGPTRCO)
   O2 + Gamma-glutamyl-putrescine + H2O → Ammonium + Hydrogen peroxide + Gamma-glutamyl-gamma-butyraldehyde  (cytoplasm)
   Genes: G_MDC6163581__46__1 [MDC6163581.1]
   MetaNetX MNXR100131

169. Gamma-glutamyl-gamma aminobutyric acid dehydrogenase (GGGABADr), EC 1.2.1.-
   Nicotinamide adenine dinucleotide phosphate + H2O + Gamma-glutamyl-gamma-butyraldehyde ⇌ Gamma-glutamyl-gamma aminobutyric acid + 2 H+ + Nicotinamide adenine dinucleotide phosphate - reduced  (cytoplasm)
   Genes: G_MDC6163576__46__1 [MDC6163576.1] or G_MDC6160670__46__1 [MDC6160670.1] or G_MDC6160670__46__1 [MDC6160670.1] or G_MDC6160670__46__1 [MDC6160670.1] or G_MDC6161321__46__1 [MDC6161321.1] or G_MDC6162523__46__1 [MDC6162523.1] or G_MDC6163540__46__1 [MDC6163540.1] or G_MDC6162623__46__1 [MDC6162623.1]
   Rhea 28410, 28412; KEGG R07418; MetaNetX MNXR100113